158 (SBRG/bigg_models): Membrane Lipid Metabolism
Organism: an organism or community that the file does not name
52 reactions and 14 genes.

- FAD + Butanoyl-CoA <=> Crotonoyl-CoA + FADH2 in the cytosol. Acyl-CoA dehydrogenase (butanoyl-CoA) (EC 1.3.3.6, 1.3.8.1, 1.3.8.7), encoded by S0292.
- (S)-3-Hydroxybutanoyl-CoA <=> H2O + Crotonoyl-CoA in the cytosol. 3-hydroxyacyl-CoA dehydratase (3-hydroxybutanoyl-CoA) (EC 4.2.1.150, 4.2.1.17, 4.2.1.55), encoded by S3830 or S2554.
- Hexanoyl-CoA (n-C6:0CoA) + FAD <=> trans-Hex-2-enoyl-CoA + FADH2 in the cytosol. Acyl-CoA dehydrogenase (hexanoyl-CoA) (EC 1.3.99.3), encoded by S0292.
- (S)-3-Hydroxyhexanoyl-CoA <=> trans-Hex-2-enoyl-CoA + H2O in the cytosol. 3-hydroxyacyl-CoA dehydratase (3-hydroxyhexanoyl-CoA) (EC 4.2.1.17, 4.2.1.74), encoded by S3830 or S2554.
- Octanoyl-CoA (n-C8:0CoA) + FAD <=> FADH2 + trans-Oct-2-enoyl-CoA in the cytosol. Acyl-CoA dehydrogenase (octanoyl-CoA) (EC 1.3.3.6, 1.3.8.7, 1.3.8.8), encoded by S0292.
- (S)-3-Hydroxyoctanoyl-CoA <=> trans-Oct-2-enoyl-CoA + H2O in the cytosol. 3-hydroxyacyl-CoA dehydratase (3-hydroxyoctanoyl-CoA) (EC 4.2.1.17, 4.2.1.74), encoded by S3830 or S2554.
- Decanoyl-CoA (n-C10:0CoA) + FAD <=> FADH2 + trans-Dec-2-enoyl-CoA in the cytosol. Acyl-CoA dehydrogenase (decanoyl-CoA) (EC 1.3.99.3), encoded by S0292.
- (S)-3-Hydroxydecanoyl-CoA <=> trans-Dec-2-enoyl-CoA + H2O in the cytosol. 3-hydroxyacyl-CoA dehydratase (3-hydroxydecanoyl-CoA) (EC 4.2.1.17, 4.2.1.74), encoded by S3830 or S2554.
- Dodecanoyl-CoA (n-C12:0CoA) + FAD <=> FADH2 + trans-Dodec-2-enoyl-CoA in the cytosol. Acyl-CoA dehydrogenase (dodecanoyl-CoA) (EC 1.3.3.6, 1.3.8.7, 1.3.8.8), encoded by S0292.
- (S)-3-Hydroxydodecanoyl-CoA <=> trans-Dodec-2-enoyl-CoA + H2O in the cytosol. 3-hydroxyacyl-CoA dehydratase (3-hydroxydodecanoyl-CoA) (EC 4.2.1.17, 4.2.1.74), encoded by S3830 or S2554.
- Tetradecanoyl-CoA (n-C14:0CoA) + FAD <=> FADH2 + trans-Tetradec-2-enoyl-CoA in the cytosol. Acyl-CoA dehydrogenase (tetradecanoyl-CoA) (EC 1.3.3.6, 1.3.8.7, 1.3.8.8), encoded by S0292.
- Tetradecenoyl-CoA (n-C14:1CoA) <=> trans-Tetradec-2-enoyl-CoA in the cytosol. 3-cis-2-trans-enoyl-CoA isomerase (EC 5.3.3.8), encoded by S3830.
- (S)-3-Hydroxytetradecanoyl-CoA <=> trans-Tetradec-2-enoyl-CoA + H2O in the cytosol. 3-hydroxyacyl-CoA dehydratase (3-hydroxytetradecanoyl-CoA) (EC 4.2.1.17, 4.2.1.74), encoded by S3830 or S2554.
- Stearoyl-CoA (n-C18:0CoA) + FAD <=> FADH2 + trans-Octadec-2-enoyl-CoA in the cytosol. Acyl-CoA dehydrogenase (octadecanoyl-CoA), encoded by S0292.
- Octadecenoyl-CoA (n-C18:1CoA) <=> trans-Octadec-2-enoyl-CoA in the cytosol. 3-cis-2-trans-enoyl-CoA isomerase (EC 5.3.3.8), encoded by S3830.
- (S)-3-Hydroxyoctadecanoyl-CoA <=> trans-Octadec-2-enoyl-CoA + H2O in the cytosol. 3-hydroxyacyl-CoA dehydratase (3-hydroxyoctadecanoyl-CoA) (EC 4.2.1.134, 4.2.1.17), encoded by S3830 or S2554.
- Hexadecenoyl-CoA (n-C16:1CoA) <=> trans-Hexadec-2-enoyl-CoA in the cytosol. 3-cis-2-trans-enoyl-CoA isomerase (EC 5.3.3.8), encoded by S3830.
- Palmitoyl-CoA (n-C16:0CoA) + FAD <=> FADH2 + trans-Hexadec-2-enoyl-CoA in the cytosol. Acyl-CoA dehydrogenase (hexadecanoyl-CoA) (EC 1.3.3.6, 1.3.8.7, 1.3.8.8), encoded by S0292.
- (S)-3-Hydroxyhexadecanoyl-CoA <=> trans-Hexadec-2-enoyl-CoA + H2O in the cytosol. 3-hydroxyacyl-CoA dehydratase (3-hydroxyhexadecanoyl-CoA) (EC 4.2.1.17, 4.2.1.74), encoded by S3830 or S2554.
- Hexadecenoyl-CoA (n-C16:1CoA) => trans-Hexadec-2-enoyl-CoA in the cytosol. HDCOAI, encoded by S3830.
- Octadecenoyl-CoA (n-C18:1CoA) => trans-Octadec-2-enoyl-CoA in the cytosol. ODECOAI, encoded by S3830.
- Tetradecenoyl-CoA (n-C14:1CoA) => trans-Tetradec-2-enoyl-CoA in the cytosol. TDECOAI, encoded by S3830.
- 2 Acetyl-CoA <=> CoA + Acetoacetyl-CoA in the cytosol. Acetyl-CoA C-acetyltransferase (EC 2.3.1.9), encoded by S2555 or S3831.
- Acetoacetyl-CoA + NADH + H+ <=> NAD+ + (S)-3-Hydroxybutanoyl-CoA in the cytosol. 3-hydroxyacyl-CoA dehydrogenase (acetoacetyl-CoA) (EC 1.1.1.35), encoded by S3830 or S2554.
- NAD+ + (S)-3-Hydroxybutanoyl-CoA => Acetoacetyl-CoA + NADH + H+ in the cytosol. 3-hydroxyacyl-CoA dehydrogenase (acetoacetyl-CoA) (EC 1.1.1.35), encoded by S3830 or S2554.
- Acetyl-CoA + Butanoyl-CoA <=> CoA + 3-Oxohexanoyl-CoA in the cytosol. Acetyl-CoA C-acyltransferase (butanoyl-CoA) (r) (EC 2.3.1.16, 2.3.1.9), encoded by S2555 or S3831.
- 3-Oxohexanoyl-CoA + NADH + H+ <=> NAD+ + (S)-3-Hydroxyhexanoyl-CoA in the cytosol. 3-hydroxyacyl-CoA dehydrogenase (3-oxohexanoyl-CoA) (EC 1.1.1.211, 1.1.1.35), encoded by S3830 or S2554.
- NAD+ + (S)-3-Hydroxyhexanoyl-CoA => 3-Oxohexanoyl-CoA + NADH + H+ in the cytosol. 3-hydroxyacyl-CoA dehydrogenase (3-oxohexanoyl-CoA) (EC 1.1.1.211, 1.1.1.35), encoded by S3830 or S2554.
- Hexanoyl-CoA (n-C6:0CoA) + Acetyl-CoA <=> CoA + 3-Oxooctanoyl-CoA in the cytosol. Acetyl-CoA C-acyltransferase (hexanoyl-CoA) (r) (EC 2.3.1.9), encoded by S2555 or S3831.
- NADH + H+ + 3-Oxooctanoyl-CoA <=> (S)-3-Hydroxyoctanoyl-CoA + NAD+ in the cytosol. 3-hydroxyacyl-CoA dehydrogenase (3-oxooctanoyl-CoA) (EC 1.1.1.211, 1.1.1.35), encoded by S3830 or S2554.
- (S)-3-Hydroxyoctanoyl-CoA + NAD+ => NADH + 3-Oxooctanoyl-CoA + H+ in the cytosol. 3-hydroxyacyl-CoA dehydrogenase (3-oxooctanoyl-CoA) (EC 1.1.1.211, 1.1.1.35), encoded by S2554 or S3830.
- Octanoyl-CoA (n-C8:0CoA) + Acetyl-CoA <=> CoA + 3-Oxodecanoyl-CoA in the cytosol. Acetyl-CoA C-acyltransferase (octanoyl-CoA) (r) (EC 2.3.1.16, 2.3.1.9), encoded by S2555 or S3831.
- NADH + 3-Oxodecanoyl-CoA + H+ <=> (S)-3-Hydroxydecanoyl-CoA + NAD+ in the cytosol. 3-hydroxyacyl-CoA dehydrogenase (3-oxodecanoyl-CoA) (EC 1.1.1.211, 1.1.1.35), encoded by S3830 or S2554.
- (S)-3-Hydroxydecanoyl-CoA + NAD+ => NADH + 3-Oxodecanoyl-CoA + H+ in the cytosol. 3-hydroxyacyl-CoA dehydrogenase (3-oxodecanoyl-CoA) (EC 1.1.1.211, 1.1.1.35), encoded by S3830 or S2554.
- Acetyl-CoA + Decanoyl-CoA (n-C10:0CoA) <=> CoA + 3-Oxododecanoyl-CoA in the cytosol. Acetyl-CoA C-acyltransferase (decanoyl-CoA) (r) (EC 2.3.1.9), encoded by S2555 or S3831.
- 3-Oxododecanoyl-CoA + NADH + H+ <=> NAD+ + (S)-3-Hydroxydodecanoyl-CoA in the cytosol. 3-hydroxyacyl-CoA dehydrogenase (3-oxododecanoyl-CoA) (EC 1.1.1.211, 1.1.1.35), encoded by S3830 or S2554.
- NAD+ + (S)-3-Hydroxydodecanoyl-CoA => 3-Oxododecanoyl-CoA + NADH + H+ in the cytosol. 3-hydroxyacyl-CoA dehydrogenase (3-oxododecanoyl-CoA) (EC 1.1.1.211, 1.1.1.35), encoded by S3830 or S2554.
- Acetyl-CoA + Dodecanoyl-CoA (n-C12:0CoA) <=> CoA + 3-Oxotetradecanoyl-CoA in the cytosol. Acetyl-CoA C-acyltransferase (dodecanoyl-CoA) (r) (EC 2.3.1.16, 2.3.1.9), encoded by S2555 or S3831.
- NADH + 3-Oxotetradecanoyl-CoA + H+ <=> NAD+ + (S)-3-Hydroxytetradecanoyl-CoA in the cytosol. 3-hydroxyacyl-CoA dehydrogenase (3-oxotetradecanoyl-CoA) (EC 1.1.1.211, 1.1.1.35), encoded by S3830 or S2554.
- NAD+ + (S)-3-Hydroxytetradecanoyl-CoA => NADH + H+ + 3-Oxotetradecanoyl-CoA in the cytosol. 3-hydroxyacyl-CoA dehydrogenase (3-oxotetradecanoyl-CoA) (EC 1.1.1.211, 1.1.1.35), encoded by S3830 or S2554.
- Acetyl-CoA + Tetradecanoyl-CoA (n-C14:0CoA) <=> 3-Oxohexadecanoyl-CoA + CoA in the cytosol. Acetyl-CoA C-acyltransferase (tetradecanoyl-CoA) (r) (EC 2.3.1.155, 2.3.1.16, 2.3.1.9), encoded by S2555 or S3831.
- 3-Oxohexadecanoyl-CoA + NADH + H+ <=> NAD+ + (S)-3-Hydroxyhexadecanoyl-CoA in the cytosol. 3-hydroxyacyl-CoA dehydrogenase (3-oxohexadecanoyl-CoA) (EC 1.1.1.211, 1.1.1.35), encoded by S3830 or S2554.
- NAD+ + (S)-3-Hydroxyhexadecanoyl-CoA => 3-Oxohexadecanoyl-CoA + NADH + H+ in the cytosol. 3-hydroxyacyl-CoA dehydrogenase (3-oxohexadecanoyl-CoA) (EC 1.1.1.211, 1.1.1.35), encoded by S3830 or S2554.
- CoA + 3-Oxooctadecanoyl-CoA <=> Acetyl-CoA + Palmitoyl-CoA (n-C16:0CoA) in the cytosol. Acetyl-CoA acyltransferase (hexadecanoyl-CoA), (r), encoded by S2555 or S3831.
- Acetyl-CoA + ATP + Bicarbonate => Phosphate + ADP + Malonyl-CoA + H+ in the cytosol. Acetyl-CoA carboxylase (EC 6.4.1.2), encoded by S0178 and S2527 and S3510 and S3511.
- acyl carrier protein + Malonyl-CoA <=> CoA + Malonyl-[acyl-carrier protein] in the cytosol. Malonyl-CoA-ACP transacylase (EC 2.3.1.-, 2.3.1.0, 2.3.1.39), encoded by S1178 and S1176.
- H+ + Acetyl-ACP + Malonyl-[acyl-carrier protein] => Acetoacetyl-ACP + acyl carrier protein + CO2 in the cytosol. Beta-ketoacyl-ACP synthase (EC 2.3.1.-, 2.3.1.179, 2.3.1.180), encoded by S2534 or S1179.
- acyl carrier protein + Acetyl-CoA <=> Acetyl-ACP + CoA in the cytosol. Acetyl-CoA ACP transacylase (EC 2.3.1.-, 2.3.1.179, 2.3.1.180), encoded by S1178 and S1175.
- H+ + Acetyl-CoA + Malonyl-[acyl-carrier protein] => Acetoacetyl-ACP + CO2 + CoA in the cytosol. Beta-ketoacyl-ACP synthase (2) (EC 2.3.1.180), encoded by S1175.
- H+ + Malonyl-[acyl-carrier protein] => Acetyl-ACP + CO2 in the cytosol. Malonyl-ACP decarboxylase (EC 2.3.1, 4.1.1.87), encoded by S2534.
- NADH + 3-Oxooctadecanoyl-CoA + H+ <=> (S)-3-Hydroxyoctadecanoyl-CoA + NAD+ in the cytosol. 3-hydroxyacyl-CoA dehydrogenase (3-oxooctadecanoyl-CoA), peroxisomal (EC 1.1.1.35), encoded by S3830 or S2554.
- (S)-3-Hydroxyoctadecanoyl-CoA + NAD+ => NADH + 3-Oxooctadecanoyl-CoA + H+ in the cytosol. 3-hydroxyacyl-CoA dehydrogenase (3-oxooctadecanoyl-CoA) (EC 1.1.1.35), encoded by S3830 or S2554.